MetaCyc:urea cycle in an organism or community that the file does not name
Subsystem of Model Exported from COBRA Toolbox (emilpaulitz/PCM), a genome-scale metabolic model of an organism or community that the file does not name. It holds 7 reactions and 5 genes.

- 2 Adenosine 5-triphosphate + Bicarbonate + Ammonia -> 2 Adenosine 5-diphosphate + Orthophosphate + 2 H+, proton + Carbamoyl phosphate in the chloroplast. rxn07456 (EC 6.3.5.5), encoded by ATTsu_0_1G36680.
- L-Arginine + 2 H+, proton + Fumarate -> N-(L-Arginino)succinate in the chloroplast. 2-(Nomega-L-arginino)succinate arginine-lyase (fumarate-forming) (reversible) (EC 4.3.2.1), encoded by ATTsu_0_5G19230.
- N-(L-Arginino)succinate -> L-Arginine + 2 H+, proton + Fumarate in the chloroplast. 2-(Nomega-L-arginino)succinate arginine-lyase (fumarate-forming) (EC 4.3.2.1), encoded by ATTsu_0_5G19230.
- L-Ornithine + Carbamoyl phosphate -> Orthophosphate + L-Citrulline in the chloroplast. Carbamoyl-phosphate:L-ornithine carbamoyltransferase (EC 2.1.3.3), encoded by ATTsu_0_1G67770.
- Orthophosphate + L-Citrulline -> L-Ornithine + Carbamoyl phosphate in the chloroplast. Carbamoyl-phosphate:L-ornithine carbamoyltransferase (reversible) (EC 2.1.3.3), encoded by ATTsu_0_1G67770.
- Adenosine 5-triphosphate + Aspartate + L-Citrulline -> Adenosine 5-monophosphate + Diphosphate, Pyrophosphate + N-(L-Arginino)succinate in the chloroplast. L-Citrulline:L-aspartate ligase (AMP-forming) (EC 6.3.4.5), encoded by ATTsu_0_4G31970.
- 2 Adenosine 5-triphosphate + Bicarbonate + Ammonia -> 2 Adenosine 5-diphosphate + Orthophosphate + 2 H+, proton + Carbamoyl phosphate in the chloroplast. rxn07456 (EC 6.3.5.5), encoded by ATTsu_0_3G36750.

Genes: ATTsu_0_5G19230, ATTsu_0_1G67770, ATTsu_0_4G31970, ATTsu_0_1G36680, ATTsu_0_3G36750